One subsystem of Generated by homology with MetaCyc database (JunGeng/Microbiota-D3), a genome-scale metabolic model of Bacteroides uniformis ATCC 8492: 3 reactions and 3 genes.

1. IMP dehydrogenase;inosine-5'-monophosphate dehydrogenase;inosine 5'-monophosphate dehydrogenase, EC 1.1.1.205
   IMP + NAD+ + H2O ⇌ NADH + H+ + XMP  (system)
   Genes: guaB
   Rhea 11711; KEGG R01130

2. XMP 5'-nucleotidase;XMP phosphohydrolase, EC 3.1.3.5
   H2O + XMP → phosphate + xanthosine  (system)
   Genes: QWU49_RS02165
   Rhea 28531; KEGG R02719

3. xanthosine phosphorylase;purine nucleoside phosphorylase, EC 2.4.2.1
   phosphate + xanthosine → alpha-D-ribose-1-phosphate + xanthine  (system)
   Genes: QWU49_RS09735
   Evidence: PMID 11337031, 12180982
   Rhea 27639; KEGG R02297

Subsystem: inosine 5'-phosphate degradation